A KEGG organism pathway
Organism: Salmonella enterica subsp. enterica serovar Paratyphi A AKU12601 (Prokaryotes > Bacteria > Enterobacteria > Salmonella)
Projected from a reference pathway through KEGG orthologs, so not all of it need apply to this organism.

Reaction sequence 1
Step 1: Acetyl-CoA + Oxaloacetate <=> Citrate. Citrate + CoA <=> Acetyl-CoA + H2O + Oxaloacetate (R00351, EC 2.3.3.1, 2.3.3.5). Catalysed by citrate synthase: SSPA1875; 2-methylcitrate synthase: SSPA2196.
Step 2: Citrate <=> Isocitrate. Citrate <=> cis-Aconitate + H2O (R01325, EC 4.2.1.3). Catalysed by aconitate hydratase 2 / 2-methylisocitrate dehydratase: SSPA0158; aconitate hydratase A / 2-methylisocitrate dehydratase: SSPA1083. Then: Isocitrate <=> cis-Aconitate + H2O (R01900, EC 4.2.1.3). Catalysed by aconitate hydratase 2 / 2-methylisocitrate dehydratase: SSPA0158; aconitate hydratase A / 2-methylisocitrate dehydratase: SSPA1083. Alternatively: Citrate <=> Isocitrate (R01324, EC 4.2.1.3). Catalysed by aconitate hydratase 2 / 2-methylisocitrate dehydratase: SSPA0158; aconitate hydratase A / 2-methylisocitrate dehydratase: SSPA1083.
Step 3: Isocitrate => 2-Oxoglutarate. Isocitrate + NADP+ <=> Oxalosuccinate + NADPH + H+ (R01899, EC 1.1.1.42). Catalysed by isocitrate dehydrogenase: SSPA1497. Then: Oxalosuccinate <=> 2-Oxoglutarate + CO2 (R00268, EC 1.1.1.42). Catalysed by isocitrate dehydrogenase: SSPA1497. Alternatively: Isocitrate + NADP+ <=> 2-Oxoglutarate + CO2 + NADPH + H+ (R00267, EC 1.1.1.42). Catalysed by isocitrate dehydrogenase: SSPA1497.
Step 4: 2-Oxoglutarate + Enzyme N6-(lipoyl)lysine => [Dihydrolipoyllysine-residue succinyltransferase] S-succinyldihydrolipoyllysine. 2-Oxoglutarate + Thiamin diphosphate <=> 3-Carboxy-1-hydroxypropyl-ThPP + CO2 (R00621, EC 1.2.4.2). Catalysed by 2-oxoglutarate dehydrogenase E1 component: SSPA1869. Then: 3-Carboxy-1-hydroxypropyl-ThPP + Enzyme N6-(lipoyl)lysine <=> [Dihydrolipoyllysine-residue succinyltransferase] S-succinyldihydrolipoyllysine + Thiamin diphosphate (R03316, EC 1.2.4.2). Catalysed by 2-oxoglutarate dehydrogenase E1 component: SSPA1869. Alternatively: 2-Oxoglutarate + Enzyme N6-(lipoyl)lysine <=> [Dihydrolipoyllysine-residue succinyltransferase] S-succinyldihydrolipoyllysine + CO2 (R01700, EC 1.2.4.2). Catalysed by 2-oxoglutarate dehydrogenase E1 component: SSPA1869.
Step 5: [Dihydrolipoyllysine-residue succinyltransferase] S-succinyldihydrolipoyllysine <=> Succinyl-CoA + Enzyme N6-(dihydrolipoyl)lysine. Succinyl-CoA + Enzyme N6-(dihydrolipoyl)lysine <=> CoA + [Dihydrolipoyllysine-residue succinyltransferase] S-succinyldihydrolipoyllysine (R02570, EC 2.3.1.61). Catalysed by 2-oxoglutarate dehydrogenase E2 component (dihydrolipoamide succinyltransferase): SSPA1868.
Step 6: Enzyme N6-(dihydrolipoyl)lysine <=> Enzyme N6-(lipoyl)lysine. Enzyme N6-(dihydrolipoyl)lysine + NAD+ <=> Enzyme N6-(lipoyl)lysine + NADH + H+ (R07618, EC 1.8.1.4). Catalysed by dihydrolipoyl dehydrogenase: SSPA0154.
Step 7: Succinyl-CoA <=> Succinate. ATP + Succinate + CoA <=> ADP + Orthophosphate + Succinyl-CoA (R00405, EC 6.2.1.5). Catalysed by succinyl-CoA synthetase alpha subunit: SSPA1866; succinyl-CoA synthetase beta subunit: SSPA1867.
Step 8: Succinate <=> Fumarate. Quinone + Succinate <=> Hydroquinone + Fumarate (R02164, EC 1.3.5.1). Catalysed by succinate dehydrogenase flavoprotein subunit: SSPA1871; succinate dehydrogenase iron-sulfur subunit: SSPA1870; succinate dehydrogenase cytochrome b subunit: SSPA1873; succinate dehydrogenase membrane anchor subunit: SSPA1872; succinate dehydrogenase flavoprotein subunit: SSPA3864; succinate dehydrogenase iron-sulfur subunit: SSPA3863; succinate dehydrogenase subunit C: fumarate reductase complex subunit C (SSPA3862); succinate dehydrogenase subunit D: fumarate reductase complex subunit D (SSPA3861).
Step 9: Fumarate <=> (S)-Malate. (S)-Malate <=> Fumarate + H2O (R01082, EC 4.2.1.2). Catalysed by fumarate hydratase D: SSPA1363; fumarate hydratase, class I: SSPA1288, SSPA3825; fumarate hydratase, class II: SSPA1287.
Step 10: (S)-Malate <=> Oxaloacetate. (S)-Malate + NAD+ <=> Oxaloacetate + NADH + H+ (R00342, EC 1.1.1.37). Catalysed by malate dehydrogenase: SSPA3012.

Reaction sequence 2
Step 1: Pyruvate + Thiamin diphosphate => 2-(alpha-Hydroxyethyl)thiamine diphosphate. Pyruvate + Thiamin diphosphate <=> 2-(alpha-Hydroxyethyl)thiamine diphosphate + CO2 (R00014, EC 1.2.4.1). Catalysed by pyruvate dehydrogenase E1 component: SSPA0152.
Step 2: 2-(alpha-Hydroxyethyl)thiamine diphosphate + Enzyme N6-(lipoyl)lysine <=> [Dihydrolipoyllysine-residue acetyltransferase] S-acetyldihydrolipoyllysine + Thiamin diphosphate (R03270, EC 1.2.4.1). Catalysed by pyruvate dehydrogenase E1 component: SSPA0152.
Step 3: [Dihydrolipoyllysine-residue acetyltransferase] S-acetyldihydrolipoyllysine <=> Acetyl-CoA + Enzyme N6-(dihydrolipoyl)lysine. Acetyl-CoA + Enzyme N6-(dihydrolipoyl)lysine <=> CoA + [Dihydrolipoyllysine-residue acetyltransferase] S-acetyldihydrolipoyllysine (R02569, EC 2.3.1.12). Catalysed by pyruvate dehydrogenase E2 component (dihydrolipoyllysine-residue acetyltransferase): SSPA0153.
- Alternative to steps 1-3: Pyruvate => Acetyl-CoA. Pyruvate + CoA + NAD+ <=> Acetyl-CoA + CO2 + NADH + H+ (R00209, EC 1.2.1.104). Catalysed by pyruvate dehydrogenase E1 component: SSPA0152; dihydrolipoyl dehydrogenase: SSPA0154; pyruvate dehydrogenase E2 component (dihydrolipoyllysine-residue acetyltransferase): SSPA0153. Alternatively: 2 Reduced ferredoxin + Acetyl-CoA + CO2 + 2 H+ <=> 2 Oxidized ferredoxin + Pyruvate + CoA (R01196, EC 1.2.7.1). Catalysed by pyruvate-ferredoxin/flavodoxin oxidoreductase: SSPA1145. Alternatively: Pyruvate + CoA + Oxidized flavodoxin <=> Acetyl-CoA + CO2 + Reduced flavodoxin (R10866, EC 1.2.8.1). Catalysed by pyruvate-ferredoxin/flavodoxin oxidoreductase: SSPA1145.
Step 4: Enzyme N6-(dihydrolipoyl)lysine <=> Enzyme N6-(lipoyl)lysine. Reaction R07618 (SSPA0154), as in step 6 of reaction sequence 1.

Further reactions
- Oxaloacetate => Phosphoenolpyruvate. ATP + Oxaloacetate <=> ADP + Phosphoenolpyruvate + CO2 (R00341, EC 4.1.1.49). Catalysed by phosphoenolpyruvate carboxykinase (ATP): SSPA3140.

Other genes on the map
- [EC:4.2.1.2]

Compounds on the reference map, across all species
Pyruvate; Acetyl-CoA; 2-Oxoglutarate; Oxaloacetate; Succinate; Thiamin diphosphate; Phosphoenolpyruvate; Succinyl-CoA; Fumarate; (S)-Malate; Citrate; Isocitrate; cis-Aconitate; 2-(alpha-Hydroxyethyl)thiamine diphosphate; Oxalosuccinate; 3-Carboxy-1-hydroxypropyl-ThPP; Enzyme N6-(lipoyl)lysine; Enzyme N6-(dihydrolipoyl)lysine; [Dihydrolipoyllysine-residue succinyltransferase] S-succinyldihydrolipoyllysine; [Dihydrolipoyllysine-residue acetyltransferase] S-acetyldihydrolipoyllysine

Name of this pathway: Citrate cycle (TCA cycle) - Salmonella enterica subsp. enterica serovar Paratyphi A AKU12601
KEGG pathway sek00020
Class: Metabolism > Carbohydrate metabolism

The citrate cycle (TCA cycle, Krebs cycle) is an important aerobic pathway for the final steps of the oxidation of carbohydrates and fatty acids. The cycle starts with acetyl-CoA, the activated form of acetate, derived from glycolysis and pyruvate oxidation for carbohydrates and from beta oxidation of fatty acids. The two-carbon acetyl group in acetyl-CoA is transferred to the four-carbon compound of oxaloacetate to form the six-carbon compound of citrate. In a series of reactions two carbons in citrate are oxidized to CO2 and the reaction pathway supplies NADH for use in the oxidative phosphorylation and other metabolic processes. The pathway also supplies important precursor metabolites including 2-oxoglutarate. At the end of the cycle the remaining four-carbon part is transformed back to oxaloacetate. According to the genome sequence data, many organisms seem to lack genes for the full cycle, but contain genes for specific segments.

Modules complete in this genome
- Citrate cycle, first carbon oxidation, oxaloacetate => 2-oxoglutarate (M00010)
- Citrate cycle, second carbon oxidation, 2-oxoglutarate => oxaloacetate (M00011)
- Gluconeogenesis, oxaloacetate => fructose-6P (M00003)
- Citrate cycle (TCA cycle, Krebs cycle) (M00009)
- Pyruvate oxidation, pyruvate => acetyl-CoA (M00307)
- Methylcitrate cycle (M00982)

Related pathways
- Glycolysis / Gluconeogenesis; Ascorbate and aldarate metabolism; Fatty acid biosynthesis; Fatty acid degradation; Oxidative phosphorylation; Arginine biosynthesis; Alanine, aspartate and glutamate metabolism; Valine, leucine and isoleucine degradation; Tyrosine metabolism; D-Amino acid metabolism; Glyoxylate and dicarboxylate metabolism
